Galactose metabolism in Enterococcus faecalis Merz192
Subsystem of AGORA2 Enterococcus faecalis Merz192, a genome-scale metabolic model of Enterococcus faecalis Merz192, version 2.01. It holds 10 reactions and 17 genes.

1. 6-phospho-beta-galactosidase, EC 3.2.1.85
   Water + Lactose 6-phosphate <-> 6-Phospho-D-galactose + D-glucose  (cytosol)

2. 6-phospho-beta-galactosidase, EC 3.2.1.85
   Water + Lactose 6-phosphate <-> 6-Phospho-D-galactose + beta D-glucose  (cytosol)
   Genes: WU5_RS08340

3. galactose-6-phosphate isomerase, EC 5.3.1.26
   6-Phospho-D-galactose <-> D-Tagatose 6-phosphate  (cytosol)
   Genes: (WU5_RS14780 or WU5_RS08310) or (WU5_RS08315 or WU5_RS14775)

4. b-galactosidase, EC 3.2.1.23
   Water + Lactose -> D-Galactose + D-glucose  (cytosol)
   Genes: WU5_RS14680

5. Galactokinase, EC 2.7.1.6
   ATP + D-Galactose -> ADP + D-galactopyranose 1-phosphate + proton  (cytosol)
   Genes: WU5_RS11395

6. Galactose-1-Phosphate Uridylyltransferase, EC 2.7.7.10, 2.7.7.64
   D-galactopyranose 1-phosphate + proton + UTP <-> Diphosphate + UDP-D-galactose(2-)  (cytosol)
   Genes: WU5_RS11405 or WU5_RS18130

7. UDPglucose 4-Epimerase, EC 5.1.3.2
   UDPglucose <-> UDP-D-galactose(2-)  (cytosol)
   Genes: WU5_RS11400 or WU5_RS15910 or WU5_RS08980 or WU5_RS18135

8. UDPglucose-Hexose-1-Phosphate Uridylyltransferase, EC 2.7.7.12
   D-galactopyranose 1-phosphate + UDPglucose <-> D-Glucose 1-phosphate + UDP-D-galactose(2-)  (cytosol)

9. UTP-Glucose-1-Phosphate Uridylyltransferase, EC 2.7.7.9
   D-Glucose 1-phosphate + proton + UTP <-> Diphosphate + UDPglucose  (cytosol)
   Genes: WU5_RS14405

10. Tagatose-bisphosphate aldolase, EC 4.1.2.40
   D-Tagatose 1,6-biphosphate <-> Dihydroxyacetone phosphate + Glyceraldehyde 3-phosphate  (cytosol)
   Genes: WU5_RS14690 or WU5_RS08325 or WU5_RS09250